model_saz_final (SophiaSantos/DesignOptimizationMicrobialCommunities): Glucosinolate biosynthesis
Organism: an organism or community that the file does not name
3 reactions and 1 gene.

1. (S)-3-Methyl-2-oxopentanoic acid + L-Glutamate <=> L-Isoleucine + 2-Oxoglutarate (R02199__cytop), EC 2.6.1.42
   (S)-3-Methyl-2-oxopentanoic acid + L-Glutamate <=> L-Isoleucine + 2-Oxoglutarate  (cytoplasmic)
   Genes: ilvE

2. 3-Methyl-2-oxobutanoic acid + L-Glutamate <=> L-Valine + 2-Oxoglutarate (R01214__cytop), EC 2.6.1.42, 2.6.1.6
   L-Glutamate + 3-Methyl-2-oxobutanoic acid <=> L-Valine + 2-Oxoglutarate  (cytoplasmic)
   Genes: ilvE

3. 4-Methyl-2-oxopentanoate + L-Glutamate <=> L-Leucine + 2-Oxoglutarate (R01090__cytop), EC 2.6.1.42, 2.6.1.6
   4-Methyl-2-oxopentanoate + L-Glutamate <=> L-Leucine + 2-Oxoglutarate  (cytoplasmic)
   Genes: ilvE